One subsystem of 85962.8 (emmamglass/PATHGENN), a genome-scale metabolic model of Helicobacter pylori 26695: 16 reactions and 12 genes.
The model file names no subsystems; reactions are grouped by the subsystem or pathway that their identifiers have in BiGG, VMH, KEGG or MetaCyc, so a group may be only a fragment of its pathway.
The model names genes by KEGG entries, such as hpy:HP1418. These are probably homologs, not this organism's own genes.

1. UDP-N-acetylmuramate:NADP+ oxidoreductase, EC 1.1.1.158, 1.3.1.98
   NADP + UDP-MurNAc <=> NADPH + UDP-N-acetylglucosamine enolpyruvate + H+  (cytosol)
   Genes: hpy:HP1418

2. UDP-N-acetylmuramate:NADP+ oxidoreductase, EC 1.1.1.158, 1.3.1.98
   UDP-MurNAc + NAD <=> NADH + H+ + UDP-N-acetylglucosamine enolpyruvate  (cytosol)
   Genes: hpy:HP1418

3. CDP-4-dehydro-3,6-dideoxy-D-glucose:NAD+ 3-oxydoreductase, EC 1.17.1.1
   CDP-4-dehydro-3,6-dideoxy-D-glucose + H2O + NAD <=> CDP-4-dehydro-6-deoxy-D-glucose + NADH + H+  (cytosol)
   Genes: app:CAP2UW1_1324

4. CDP-4-dehydro-3,6-dideoxy-D-glucose:NADP+ 3-oxydoreductase, EC 1.17.1.1
   H2O + NADP + CDP-4-dehydro-3,6-dideoxy-D-glucose <=> NADPH + H+ + CDP-4-dehydro-6-deoxy-D-glucose  (cytosol)
   Genes: app:CAP2UW1_1324

5. Phosphoglucosamine Mutase, EC 5.4.2.10
   D-Glucosamine phosphate <=> D-Glucosamine1-phosphate  (cytosol)
   Genes: hpy:HP0075

6. Glucosamine-1-Phosphate N-Acetyltransferase, EC 2.3.1.157
   Acetyl-CoA + D-Glucosamine1-phosphate => CoA + H+ + N-Acetyl-D-glucosamine1-phosphate  (cytosol)
   Genes: hpy:HP0683

7. Udp-N-Acetylglucosamine Diphosphorylase, EC 2.7.7.23
   UTP + N-Acetyl-D-glucosamine1-phosphate <=> UDP-N-acetylglucosamine + PPi  (cytosol)
   Genes: hpy:HP0683

8. Phosphoenolpyruvate:Udp-N-Acetyl-D-Glucosamine 1-Carboxyvinyl-Transferase, EC 2.5.1.7
   UDP-N-acetylglucosamine + Phosphoenolpyruvate => UDP-N-acetylglucosamine enolpyruvate + Phosphate  (cytosol)
   Genes: hpy:HP0648

9. Udp-N-Acetylglucosamine Hydro-Lyase (Inverting; Udp-2-Acetamido-2,6-Dideoxy-Beta-L-Arabino-Hexos-4-Ulose-Forming), EC 4.2.1.115
   UDP-N-acetylglucosamine => UDP-2-acetamido-2,6-dideoxy-beta-L-arabino-4-hexulose + H2O  (cytosol)
   Genes: hpy:HP0840

10. Udp-4-Amino-4,6-Dideoxy-N-Acetyl-Beta-L-Altrosamine:2-Oxoglutarate Aminotransferase, EC 2.6.1.92
   UDP-2-acetamido-4-amino-2,4,6-trideoxy-beta-L-altrose + 2-Oxoglutarate <=> L-Glutamate + UDP-2-acetamido-2,6-dideoxy-beta-L-arabino-4-hexulose  (cytosol)
   Genes: hpy:HP0366

11. acetyl-CoA:UDP-4-amino-4,6-dideoxy-N-acetyl-beta-L-altrosamine 4-N-acetyltransferase, EC 2.3.1.-, 2.3.1.202
   UDP-2-acetamido-4-amino-2,4,6-trideoxy-beta-L-altrose + Acetyl-CoA => UDP-2,4-bis(acetamido)-2,4,6-trideoxy-beta-L-altropyranose + CoA + H+  (cytosol)
   Genes: hpy:HP0327

12. UDP-2,4-bis(acetamido)-2,4,6-trideoxy-beta-L-altropyranose hydrolase, EC 3.6.1.57
   UDP-2,4-bis(acetamido)-2,4,6-trideoxy-beta-L-altropyranose + H2O <=> 2,4-Bis(acetamido)-2,4,6-trideoxy-beta-L-altropyranose + UDP  (cytosol)
   Genes: hpy:HP0326

13. phosphoenolpyruvate:2,4-bis(acetylamino)-2,4,6-trideoxy-beta-L-altropyranose transferase (phosphate-hydrolysing, 2,7-acetylamino-transfering, 2-carboxy-2-oxoethyl-forming), EC 2.5.1.97
   2,4-Bis(acetamido)-2,4,6-trideoxy-beta-L-altropyranose + H2O + Phosphoenolpyruvate => 5,7-Bis(acetylamino)-3,5,7,9-tetradeoxy-L-glycero-alpha-L-manno-2-nonulopyranosonic acid + Phosphate  (cytosol)
   Genes: hpy:HP0178

14. CTP:N-acetylneuraminate cytidylyltransferase, EC 2.7.7.43
   5-acetamido-3,5-dideoxy-D-glycero-beta-D-galacto-non-2-ulopyranosonate + CTP => CMP-N-acetylneuraminate + PPi + H+  (cytosol)
   Genes: cji:CJSA_1085

15. Ctp:N-Glycoloylneuraminate Cytidylyltransferase, EC 2.7.7.43
   NeuNGc + CTP => CMP-NeuNGc + PPi + H+  (cytosol)
   Genes: cji:CJSA_1085

16. chitobiose N-acetylglucosaminohydrolase, EC 3.2.1.52
   Chitobiose + H2O <=> 2 N-Acetyl-beta-D-glucosamine  (cytosol)
   Genes: gdj:Gdia_1396

Genes: hpy:HP1418, app:CAP2UW1_1324, hpy:HP0075, hpy:HP0683, hpy:HP0327, cji:CJSA_1085, hpy:HP0178, hpy:HP0648, gdj:Gdia_1396, hpy:HP0326, hpy:HP0840, hpy:HP0366

Subsystem: Amino sugar and nucleotide sugar metabolism